Organism: Rattus norvegicus
Category: Metabolite Pathway / Metabolic
Propagated by homology from PW016229

Description:
Phosphatidylethanolamines (PE) are a class of phospholipids that incorporate a phosphoric acid headgroup into a diacylglycerol backbone. They are the second most abundant phospholipid in eukaryotic cell membranes, and contrary to phosphatidylcholine, it is concentrated with phosphatidylserine in the cell membrane's inner leaflet. In the visualization, all enzymes that are dark green in colour are membrane-localized. The first pathway synthesizes phosphatidylethanolamine from ethanolamine via the Kennedy pathway. First, the cytosol-localized enzyme choline/ethanolamine kinase catalyzes the conversion of choline into phosphocholine. Second, choline-phosphate cytidylyltransferase, localized to the endoplasmic reticulum membrane, catalyzes the conversion of phosphocholine to CDP-choline. Last, choline/ethanolaminephosphotransferase catalyzes phosphatidylcholine biosynthesis from CDP-choline. It requires either magnesium or manganese ions as cofactors. Phosphatidylethanolamine is also synthesized from phosphatidylserine at the mitochondrial inner membrane by phosphatidylserine decarboxylase. Phosphatidylserine, itself, is synthesized using a base-exchange reaction with phosphatidylcholine. This reaction is catalyzed by phosphatidylserine synthase which is located in the endoplasmic reticulum membrane.

Reactions:
1. PC(18:3(9Z,12Z,15Z)/20:0) + L-Serine => Choline + PS(18:3(9Z,12Z,15Z)/20:0); enzyme: Phosphatidylserine synthase 1 (Ptdss1); EC 2.7.8.-
2. Transport: PS(18:3(9Z,12Z,15Z)/20:0) [Endoplasmic Reticulum Membrane] => PS(18:3(9Z,12Z,15Z)/20:0) [Mitochondrial Inner Membrane]
3. PS(18:3(9Z,12Z,15Z)/20:0) => PE(18:3(9Z,12Z,15Z)/20:0) + Carbon dioxide; enzyme: Phosphatidylserine decarboxylase proenzyme, mitochondrial (Pisd)
4. Transport: PE(18:3(9Z,12Z,15Z)/20:0) [Endoplasmic Reticulum Membrane] => PE(18:3(9Z,12Z,15Z)/20:0) [Mitochondrial Inner Membrane]
5. Ethanolamine + Adenosine triphosphate => Adenosine diphosphate + Hydrogen Ion + O-Phosphoethanolamine; enzyme: Choline/ethanolamine kinase (Chka); EC 2.7.1.82
6. Cytidine triphosphate + O-Phosphoethanolamine => CDP-Ethanolamine + Pyrophosphate; enzyme: Ethanolamine-phosphate cytidylyltransferase (Pcyt2); EC 2.7.7.14
7. CDP-Ethanolamine + DG(18:3(9Z,12Z,15Z)/20:0/0:0) => Cytidine monophosphate + PE(18:3(9Z,12Z,15Z)/20:0); enzyme: Cholinephosphotransferase 1 (Chpt1)

Linked pathways:
Phosphatidylcholine Biosynthesis via PC(18:3(9Z,12Z,15Z)/20:0)

Proteins:
Phosphatidylserine decarboxylase proenzyme, mitochondrial (Pisd, D3ZAW2); Phosphatidylserine synthase 1 (Ptdss1, Q5PQL5); Ethanolamine-phosphate cytidylyltransferase (Pcyt2, O88637); Choline kinase alpha (Chka, Q01134); Cholinephosphotransferase 1 (Chpt1, Q66H21)

Metabolites:
Adenosine diphosphate; Adenosine triphosphate; CDP-Ethanolamine; Carbon dioxide; Choline; Cytidine monophosphate; Cytidine triphosphate; DG(18:3(9Z,12Z,15Z)/20:0/0:0); Ethanolamine; Hydrogen Ion; L-Serine; O-Phosphoethanolamine; PC(18:3(9Z,12Z,15Z)/20:0); PE(18:3(9Z,12Z,15Z)/20:0); PS(18:3(9Z,12Z,15Z)/20:0); Pyrophosphate

References:
PMID 15057822, PMID 15632090, PMID 22673903, PMID 15489334, PMID 6862014, PMID 2618245

Pathway: Phosphatidylethanolamine Biosynthesis PE(18:3(9Z,12Z,15Z)/20:0) (SMP0087727, PW088746)